1321369.3 (emmamglass/PATHGENN): Pyruvate metabolism
Organism: Staphylococcus aureus Bmb9393
14 reactions and 28 genes.
The model file names no subsystems; reactions are grouped by the subsystem or pathway that their identifiers have in BiGG, VMH, KEGG or MetaCyc, so a group may be only a fragment of its pathway.
Identifiers like sac:SACOL2362 are KEGG genes, often of other species, which seem to stand in for this genome's matching genes.

1. (S)-Malate:(acceptor) oxidoreductase, EC 1.1.5.4
   FAD + L-Malate <-> Oxaloacetate + FADH2  (cytosol)
   Genes: sac:SACOL2362 or sau:SA2400

2. Glyoxalase Ii, EC 3.1.2.6
   (R)-S-Lactoylglutathione + H2O <-> GSH + D-Lactate + H+  (cytosol)
   Genes: suw:SATW20_00780 or fsi:Flexsi_0903 or laci:CW733_06285 or sav:SAV0046 or myg:ASO20_01050 or sha:SH1371 or pnp:IJ22_35160 or sau:SA1375 or phx:KGNDJEFE_00345

3. (R)-S-Lactoylglutathione methylglyoxal-lyase (isomerizing), EC 4.4.1.5
   (R)-S-Lactoylglutathione <-> GSH + 2-Oxopropanal  (cytosol)
   Genes: mcht:MCHIJ_28720 or sam:MW1463 or cohn:KCTCHS21_57290 or xbo:XBJ1_2174

4. (R)-Lactate Hydro-Lyase, EC 4.2.1.130
   2-Oxopropanal + H2O -> H+ + D-Lactate  (cytosol)
   Genes: sau:SA0509

5. D-Lactate Dehydrogenase, EC 1.1.1.28
   NAD + D-Lactate <-> NADH + Pyruvate + H+  (cytosol)
   Genes: sut:SAT0131_02770 or sac:SACOL2535

6. Pyruvate Formate Lyase, EC 2.3.1.54
   CoA + Pyruvate <-> Acetyl-CoA + Formate  (cytosol)
   Genes: sau:SA0218

7. Acetyl-CoA:propanoate CoA-transferase, EC 2.8.3.1
   Propionate + Acetyl-CoA <-> Propionyl-CoA + Acetate  (cytosol)
   Genes: sar:SAR0227

8. ATP:acetate adenylyltransferase, EC 6.2.1.1
   ATP + Acetate -> Acetyl adenylate + PPi  (cytosol)
   Genes: sax:USA300HOU_1722 or saur:SABB_03160 or lok:Loa_02491

9. Acetyl Adenylate:Coa Acetyltransferase, EC 6.2.1.1
   CoA + Acetyl adenylate <-> AMP + Acetyl-CoA + H+  (cytosol)
   Genes: sax:USA300HOU_1722 or saur:SABB_03160 or lok:Loa_02491

10. 'malic' enzyme, EC 1.1.1.38, 1.1.1.39
   NAD + L-Malate <-> NADH + CO2 + Pyruvate  (cytosol)
   Genes: suk:SAA6008_01670

11. NTP:pyruvate O2-phosphotransferase, EC 2.7.1.40
   NTP + Pyruvate <-> NDP + Phosphoenolpyruvate + H+  (cytosol)
   Genes: sau:SA1520

12. Pyruvate:oxygen 2-oxidoreductase (phosphorylating), EC 1.2.3.3
   O2 + Phosphate + Pyruvate + H+ -> Acetylphosphate + CO2 + H2O2  (cytosol)
   Genes: sac:SACOL2553

13. Acylphosphatase, EC 3.6.1.7
   H2O + Acetylphosphate -> Phosphate + Acetate + H+  (cytosol)
   Genes: sau:SA1236

14. D-Lactaldehyde Dehydrogenase, EC 1.1.1.21, 1.1.1.78, 1.1.1.79
   D-Lactaldehyde + NAD <-> NADH + H+ + 2-Oxopropanal  (cytosol)
   Genes: bpf:BpOF4_16080